# Porphyrin metabolism - Selenomonas sp. TAMA-11512
KEGG pathway selm00860
Organism: Selenomonas sp. TAMA-11512 (Prokaryotes > Bacteria > other Bacillota > Selenomonas)
Derived from the reference map by orthology, which does not show that the pathway is active here.
Only part of this genome's gene assignments is listed here.
Class: Metabolism > Metabolism of cofactors and vitamins

Porphyrins are a group of chemical compounds with the backbone ring structure consisting of four linked pyrrole units. Metal complexes of porphyrins, as well as those of corrinoids with the one-carbon shorter ring structure, play important biological roles. They include iron-containing heme, magnesium-containing chlorophyll, nickel-containing coenzyme F430 and cobalt-containing cobamide (such as vitamin B12 coenzyme) as shown in this map.

## Cobalamin biosynthesis, anaerobic, uroporphyrinogen III => sirohydrochlorin => cobyrinate a,c-diamide (module M00924, complete in this genome)
1) Uroporphyrinogen III => Precorrin 2. 2 S-Adenosyl-L-methionine + Uroporphyrinogen III <=> 2 S-Adenosyl-L-homocysteine + Precorrin 2 (R03194, EC 2.1.1.107). Catalysed by uroporphyrinogen III methyltransferase / synthase: cobA (TAMA11512_19190).
2) Precorrin 2 => Sirohydrochlorin. Precorrin 2 + NAD+ <=> Sirohydrochlorin + NADH + H+ (R03947, EC 1.3.1.76). Catalysed by precorrin-2 dehydrogenase: TAMA11512_19220.
3) Sirohydrochlorin => Cobalt-sirohydrochlorin. Sirohydrochlorin + Cobalt ion <=> Cobalt-sirohydrochlorin + 2 H+ (R05807, EC 4.99.1.3). Catalysed by sirohydrochlorin cobaltochelatase: TAMA11512_07950, TAMA11512_13880.
4) Cobalt-sirohydrochlorin => Cobalt-factor III. Cobalt-sirohydrochlorin + S-Adenosyl-L-methionine <=> Cobalt-factor III + S-Adenosyl-L-homocysteine (R05808, EC 2.1.1.151). Catalysed by precorrin-2/cobalt-factor-2 C20-methyltransferase: TAMA11512_13850.
5) Cobalt-factor III => Cobalt-precorrin 4. S-Adenosyl-L-methionine + Cobalt-factor III + Reduced acceptor <=> S-Adenosyl-L-homocysteine + Cobalt-precorrin 4 + Acceptor (R11580, EC 2.1.1.272). Catalysed by precorrin-3B C17-methyltransferase / cobalt-factor III methyltransferase: cobJ (TAMA11512_14900).
6) Cobalt-precorrin 4 => Cobalt-precorrin 5A. Cobalt-precorrin 4 + S-Adenosyl-L-methionine <=> Cobalt-precorrin 5A + S-Adenosyl-L-homocysteine (R05810, EC 2.1.1.271). Catalysed by precorrin-4/cobalt-precorrin-4 C11-methyltransferase: cobM (TAMA11512_14920).
7) Cobalt-precorrin 5A => Cobalt-precorrin 5B. Cobalt-precorrin 5A + H2O <=> Cobalt-precorrin 5B + Acetaldehyde (R07772, EC 3.7.1.12). Catalysed by cobalt-precorrin 5A hydrolase: TAMA11512_14910.
8) Cobalt-precorrin 5B => Cobalt-precorrin 6. Cobalt-precorrin 5B + S-Adenosyl-L-methionine <=> Cobalt-precorrin 6 + S-Adenosyl-L-homocysteine (R07773, EC 2.1.1.195). Catalysed by cobalt-precorrin-5B (C1)-methyltransferase: cbiD (TAMA11512_14950).
9) Cobalt-precorrin 6 => Cobalt-dihydro-precorrin 6. Cobalt-precorrin 6 + NADH + H+ <=> Cobalt-dihydro-precorrin 6 + NAD+ (R05812, EC 1.3.1.106). Catalysed by precorrin-6A/cobalt-precorrin-6A reductase: cobK (TAMA11512_14890).
10) Cobalt-dihydro-precorrin 6 => Cobalt-precorrin 7. Cobalt-dihydro-precorrin 6 + S-Adenosyl-L-methionine <=> Cobalt-precorrin 7 + S-Adenosyl-L-homocysteine + CO2 (R07774, EC 2.1.1.196). Catalysed by cobalt-precorrin-6B (C15)-methyltransferase: TAMA11512_14930.
11) Cobalt-precorrin 7 => Cobalt-precorrin 8. Cobalt-precorrin 7 + S-Adenosyl-L-methionine <=> Cobalt-precorrin 8 + S-Adenosyl-L-homocysteine (R07775, EC 2.1.1.289). Catalysed by cobalt-precorrin-7 (C5)-methyltransferase: cbiE (TAMA11512_14940).
12) Cobalt-precorrin 8 <=> Cobyrinate (R05814, EC 5.4.99.60). Catalysed by precorrin-8X/cobalt-precorrin-8 methylmutase: TAMA11512_14880.
13) Cobyrinate => Cob(II)yrinate a,c diamide. Cobyrinate + 2 L-Glutamine + 2 ATP + 2 H2O <=> Cob(II)yrinate a,c diamide + 2 L-Glutamate + 2 ADP + 2 Orthophosphate (R05815, EC 6.3.5.11). Catalysed by cobyrinic acid a,c-diamide synthase: TAMA11512_14870.

## Heme biosynthesis, archaea, siroheme => heme (module M00847, complete in this genome)
1) Siroheme => 12,18-Didecarboxysiroheme. Siroheme <=> 12,18-Didecarboxysiroheme + 2 CO2 (R12000, EC 4.1.1.111). Catalysed by siroheme decarboxylase: ahbA (TAMA11512_11370), TAMA11512_11380.
2) 12,18-Didecarboxysiroheme <=> Fe-coproporphyrin III (R12001). Catalysed by Fe-coproporphyrin III synthase: nirJ1 (TAMA11512_16530).
3) Fe-coproporphyrin III => Heme. Fe-coproporphyrin III + 2 S-Adenosyl-L-methionine <=> Heme + 2 CO2 + 2 5'-Deoxyadenosine + 2 L-Methionine (R12002, EC 1.3.98.6). Catalysed by AdoMet-dependent heme synthase: nirJ2 (TAMA11512_16520).

## Cobalamin biosynthesis, cobyrinate a,c-diamide => cobalamin (module M00122, partly present)
1) Cob(II)yrinate a,c diamide => Adenosyl cobyrinate a,c diamide. 2 ATP + 2 Cob(II)yrinate a,c diamide + [Reduced NADPH---hemoprotein reductase] <=> 2 Triphosphate + 2 Adenosyl cobyrinate a,c diamide + [Oxidized NADPH---hemoprotein reductase] (R12184, EC 2.5.1.17). Catalysed by cob(I)alamin adenosyltransferase: TAMA11512_14510; cob(I)alamin adenosyltransferase: cobO_1 (TAMA11512_06600), cobO_2 (TAMA11512_12390).
2) Adenosyl cobyrinate a,c diamide => Adenosyl cobyrinate hexaamide. Adenosyl cobyrinate a,c diamide + 4 L-Glutamine + 4 ATP + 4 H2O <=> Adenosyl cobyrinate hexaamide + 4 L-Glutamate + 4 Orthophosphate + 4 ADP (R05225, EC 6.3.5.10). Catalysed by adenosylcobyric acid synthase: TAMA11512_14850.
3) Adenosyl cobyrinate hexaamide => Adenosyl cobinamide. ATP + Adenosyl cobyrinate hexaamide + (R)-1-Aminopropan-2-ol <=> ADP + Orthophosphate + Adenosyl cobinamide (R07302, EC 6.3.1.10). Catalysed by adenosylcobinamide-phosphate synthase: cbiB (TAMA11512_14840).
4) Adenosyl cobinamide => Adenosyl cobinamide phosphate. Adenosyl cobinamide + ATP <=> Adenosyl cobinamide phosphate + ADP (R05221, EC 2.7.1.156). Catalysed by adenosylcobinamide kinase / adenosylcobinamide-phosphate guanylyltransferase: cobU (TAMA11512_14860). Alternatively: Adenosyl cobinamide + GTP <=> Adenosyl cobinamide phosphate + GDP (R06558, EC 2.7.1.156). Catalysed by adenosylcobinamide kinase / adenosylcobinamide-phosphate guanylyltransferase: cobU.
Alternative to steps 3-4: Adenosyl cobyrinate hexaamide => Adenosyl cobinamide phosphate. Adenosyl cobyrinate hexaamide + D-1-Aminopropan-2-ol O-phosphate + ATP <=> Adenosyl cobinamide phosphate + ADP + Orthophosphate (R06529, EC 6.3.1.10). Catalysed by adenosylcobinamide-phosphate synthase: cbiB.
5) Adenosyl cobinamide phosphate => Adenosine-GDP-cobinamide. Adenosyl cobinamide phosphate + GTP <=> Adenosine-GDP-cobinamide + Diphosphate (R05222, EC 2.7.7.62). Catalysed by adenosylcobinamide kinase / adenosylcobinamide-phosphate guanylyltransferase: cobU.
6) New starting compound: Dimethylbenzimidazole => N1-(5-Phospho-alpha-D-ribosyl)-5,6-dimethylbenzimidazole. Reaction R04148.
7) N1-(5-Phospho-alpha-D-ribosyl)-5,6-dimethylbenzimidazole => alpha-Ribazole. Reaction R04594.
8) Adenosine-GDP-cobinamide + alpha-Ribazole => Cobamide coenzyme. Cobamide coenzyme + GMP <=> Adenosine-GDP-cobinamide + alpha-Ribazole (R05223, EC 2.7.8.26). Catalysed by adenosylcobinamide-GDP ribazoletransferase: cobS (TAMA11512_14830).

## Siroheme biosynthesis, glutamyl-tRNA => siroheme (module M00846, partly present)
1) L-Glutamyl-tRNA(Glu) => (S)-4-Amino-5-oxopentanoate. L-Glutamyl-tRNA(Glu) + NADPH + H+ <=> (S)-4-Amino-5-oxopentanoate + tRNA(Glu) + NADP+ (R04109, EC 1.2.1.70). Catalysed by glutamyl-tRNA reductase: hemA (TAMA11512_19210).
2) (S)-4-Amino-5-oxopentanoate => 5-Aminolevulinate. 5-Aminolevulinate <=> (S)-4-Amino-5-oxopentanoate (R02272, EC 5.4.3.8). Catalysed by glutamate-1-semialdehyde 2,1-aminomutase: TAMA11512_02950, hemL (TAMA11512_20400).
3) 5-Aminolevulinate => Porphobilinogen. 2 5-Aminolevulinate <=> Porphobilinogen + 2 H2O (R00036, EC 4.2.1.24). Catalysed by porphobilinogen synthase: hemB (TAMA11512_19180).
4) Porphobilinogen => Hydroxymethylbilane. 4 Porphobilinogen + H2O <=> Hydroxymethylbilane + 4 Ammonia (R00084, EC 2.5.1.61). Catalysed by hydroxymethylbilane synthase: hemC (TAMA11512_19200).
5) Hydroxymethylbilane => Uroporphyrinogen III. Hydroxymethylbilane <=> Uroporphyrinogen III + H2O (R03165, EC 4.2.1.75). Catalysed by uroporphyrinogen III methyltransferase / synthase: cobA.
6) Uroporphyrinogen III => Precorrin 2. Reaction R03194 (cobA), as in step 1 of module M00924.
7) Precorrin 2 => Sirohydrochlorin. Reaction R03947 (TAMA11512_19220), as in step 2 of module M00924.
8) Sirohydrochlorin => Siroheme. Reaction R02864.

## Cobalamin biosynthesis, aerobic, uroporphyrinogen III => precorrin 2 => cobyrinate a,c-diamide (module M00925, partly present)
1) Uroporphyrinogen III => Precorrin 2. Reaction R03194 (cobA), as in step 1 of module M00924.
2) Precorrin 2 => Precorrin 3A. S-Adenosyl-L-methionine + Precorrin 2 <=> S-Adenosyl-L-homocysteine + Precorrin 3A + H+ (R03948, EC 2.1.1.130). Catalysed by precorrin-2/cobalt-factor-2 C20-methyltransferase: TAMA11512_13850.
3) Precorrin 3A => Precorrin 3B. Reaction R05217.
4) Precorrin 3B => Precorrin 4. S-Adenosyl-L-methionine + Precorrin 3B <=> S-Adenosyl-L-homocysteine + Precorrin 4 (R05180, EC 2.1.1.131). Catalysed by precorrin-3B C17-methyltransferase / cobalt-factor III methyltransferase: cobJ.
5) Precorrin 4 => Precorrin 5. S-Adenosyl-L-methionine + Precorrin 4 <=> S-Adenosyl-L-homocysteine + Precorrin 5 (R05181, EC 2.1.1.133). Catalysed by precorrin-4/cobalt-precorrin-4 C11-methyltransferase: cobM.
6) Precorrin 5 => Precorrin 6X. Reaction R05219.
7) Precorrin 6X => Precorrin 6Y. Precorrin 6Y + NADP+ <=> Precorrin 6X + NADPH + H+ (R05150, EC 1.3.1.54). Catalysed by precorrin-6A/cobalt-precorrin-6A reductase: cobK.
8) Precorrin 6Y => Precorrin 8X. Reaction R05149.
9) Precorrin 8X <=> Hydrogenobyrinate (R05177, EC 5.4.99.61). Catalysed by precorrin-8X/cobalt-precorrin-8 methylmutase: TAMA11512_14880.
10) Hydrogenobyrinate => Hydrogenobyrinate a,c diamide. Hydrogenobyrinate + 2 L-Glutamine + 2 ATP + 2 H2O <=> Hydrogenobyrinate a,c diamide + 2 Orthophosphate + 2 L-Glutamate + 2 ADP (R05224, EC 6.3.5.9). Catalysed by cobyrinic acid a,c-diamide synthase: TAMA11512_14870.
11) Hydrogenobyrinate a,c diamide => Cob(II)yrinate a,c diamide. Reaction R05227.

## Further reactions
L-Glutamate => L-Glutamyl-tRNA(Glu). tRNA(Glu) + L-Glutamate + ATP <=> L-Glutamyl-tRNA(Glu) + Diphosphate + AMP (R05578, EC 6.1.1.17). Catalysed by glutamyl-tRNA synthetase: gltX (TAMA11512_01340).
Cob(I)yrinate a,c diamide => Adenosyl cobyrinate a,c diamide. Cob(I)yrinate a,c diamide + ATP <=> Adenosyl cobyrinate a,c diamide + Triphosphate (R05220, EC 2.5.1.17). Catalysed by cob(I)alamin adenosyltransferase: TAMA11512_14510; cob(I)alamin adenosyltransferase: cobO_1, cobO_2.
Cob(I)alamin => Cobamide coenzyme. ATP + Cob(I)alamin <=> Triphosphate + Cobamide coenzyme (R01492, EC 2.5.1.17). Catalysed by cob(I)alamin adenosyltransferase: TAMA11512_14510; cob(I)alamin adenosyltransferase: cobO_1, cobO_2.
L-Threonine O-3-phosphate => D-1-Aminopropan-2-ol O-phosphate. L-Threonine O-3-phosphate <=> D-1-Aminopropan-2-ol O-phosphate + CO2 (R06530, EC 4.1.1.81). Catalysed by threonine-phosphate decarboxylase: cobD (TAMA11512_14820).
Cobinamide => Adenosyl cobinamide. ATP + Cobinamide <=> Triphosphate + Adenosyl cobinamide (R07268, EC 2.5.1.17). Catalysed by cob(I)alamin adenosyltransferase: TAMA11512_14510; cob(I)alamin adenosyltransferase: cobO_1, cobO_2.

## Modules complete in this genome
Heme biosynthesis, archaea, siroheme => heme (M00847)
Cobalamin biosynthesis, anaerobic, uroporphyrinogen III => sirohydrochlorin => cobyrinate a,c-diamide (M00924)
